outputC (diCenzo-GC/Tn-Core): Peptidoglycan biosynthesis
Organism: an organism or community that the file does not name
3 reactions and 3 genes.
The model file names no subsystems; reactions are grouped by the subsystem or pathway that their identifiers have in BiGG, VMH, KEGG or MetaCyc, so a group may be only a fragment of its pathway.

reaction | equation | compartment | EC | gene rule | PMID
rxn03901_c0: Undecaprenyl-diphosphate phosphohydrolase | H2O + Bactoprenyl diphosphate → H+ + Phosphate + Undecaprenylphosphate | cytosol | 3.6.1.27 | smc00408 | -
rxn03904_c0: UDPMurAc(oyl-L-Ala-D-gamma-Glu-L-Lys-D-Ala-D-Ala):undecaprenyl- | UDP-N-acetylmuramoyl-L-alanyl-D-glutamyl-6-carboxy-L-lysyl-D-alanyl- D-alanine + Undecaprenylphosphate ⇌ UMP + Undecaprenyl-diphospho-N-acetylmuramoyl-L-alanyl-D-glutamyl-meso-2-6-diaminopimeloyl-D-alanyl-D-alanine | cytosol | 2.7.8.13 | smc01863 | -
rxn03408_c0: UDP-N-acetylglucosamine-N-acetylmuramyl-(pentapeptide)pyrophosphoryl-undecaprenol N-acetylglucosamine transferase | UDP-N-acetylglucosamine + Undecaprenyl-diphospho-N-acetylmuramoyl-L-alanyl-D-glutamyl-meso-2-6-diaminopimeloyl-D-alanyl-D-alanine ⇌ Undecaprenyl-diphospho-N-acetylmuramoyl--N-acetylglucosamine-L-ala-D-glu-meso-2-6-diaminopimeloyl-D-ala-D-ala + UDP | cytosol | 2.4.1.227 | smc01866 | -

Genes: smc00408, smc01866, smc01863